Biosynthesis of secondary metabolites - Peredibacter sp. HCB2-198
KEGG pathway perd01110
Organism: Peredibacter sp. HCB2-198
Genes are placed on KEGG's reference pathway by orthology. The organism may not use every step.
Only part of this genome's gene assignments is listed here.
Class: Pathway map

Reactions
* 3-(Imidazol-4-yl)-2-oxopropyl phosphate <=> L-Histidinol phosphate. L-Histidinol phosphate + 2-Oxoglutarate <=> 3-(Imidazol-4-yl)-2-oxopropyl phosphate + L-Glutamate (R03243, EC 2.6.1.9). Catalysed by histidinol-phosphate aminotransferase: hisC (ACJVC5_06940).
* Glycine <=> Ammonia. Glycine + Tetrahydrofolate + NAD+ <=> 5,10-Methylenetetrahydrofolate + Ammonia + CO2 + NADH + H+ (R01221, EC 1.4.1.27). Catalysed by dihydrolipoyl dehydrogenase: lpdA (ACJVC5_15180), lpdA (ACJVC5_18765); glycine cleavage system T protein (aminomethyltransferase): gcvT (ACJVC5_04740).
* L-Methionine <=> S-Adenosyl-L-methionine. Orthophosphate + Diphosphate + S-Adenosyl-L-methionine <=> ATP + L-Methionine + H2O (R00177, EC 2.5.1.6). Catalysed by S-adenosylmethionine synthetase: metK (ACJVC5_03015).
* LL-2,6-Diaminoheptanedioate <=> meso-2,6-Diaminoheptanedioate (R02735, EC 5.1.1.7). Catalysed by diaminopimelate epimerase: dapF (ACJVC5_04030).
* 2-Dehydro-3-deoxy-D-arabino-heptonate 7-phosphate <=> 3-Dehydroquinate. 2-Dehydro-3-deoxy-D-arabino-heptonate 7-phosphate <=> 3-Dehydroquinate + Orthophosphate (R03083, EC 4.2.3.4). Catalysed by 3-dehydroquinate synthase: ACJVC5_04155.
* Phenylpyruvate <=> L-Phenylalanine. L-Phenylalanine + 2-Oxoglutarate <=> Phenylpyruvate + L-Glutamate (R00694, EC 2.6.1.9). Catalysed by histidinol-phosphate aminotransferase: hisC.
* Pyruvate <=> Phosphoenolpyruvate. ATP + Pyruvate <=> ADP + Phosphoenolpyruvate (R00200, EC 2.7.1.40). Catalysed by pyruvate kinase: pyk (ACJVC5_00945).
* Pyruvate <=> Acetyl-CoA. Pyruvate + CoA + NAD+ <=> Acetyl-CoA + CO2 + NADH + H+ (R00209, EC 1.2.1.104). Catalysed by dihydrolipoyl dehydrogenase: lpdA.
* L-Tyrosine <=> 3-(4-Hydroxyphenyl)pyruvate. L-Tyrosine + 2-Oxoglutarate <=> 3-(4-Hydroxyphenyl)pyruvate + L-Glutamate (R00734, EC 2.6.1.9). Catalysed by histidinol-phosphate aminotransferase: hisC.
* 2-Oxoglutarate <=> Succinyl-CoA. 2-Oxoglutarate + CoA + NAD+ <=> Succinyl-CoA + CO2 + NADH + H+ (R08549, EC 1.2.1.105). Catalysed by dihydrolipoyl dehydrogenase: lpdA.
* L-Serine <=> Pyruvate. L-Serine <=> Pyruvate + Ammonia (R00220, EC 4.3.1.19). Catalysed by threonine dehydratase: ilvA (ACJVC5_17560).
* 2-Oxoadipate <=> Glutaryl-CoA. 2-Oxoadipate + CoA + NAD+ <=> Glutaryl-CoA + CO2 + NADH + H+ (R01933, EC 1.2.1.-). Catalysed by dihydrolipoyl dehydrogenase: lpdA.
* (S)-Malate <=> Fumarate. (S)-Malate <=> Fumarate + H2O (R01082, EC 4.2.1.2). Catalysed by fumarate hydratase, class II: fumC (ACJVC5_02610).
* Succinate <=> Succinyl-CoA. ATP + Succinate + CoA <=> ADP + Orthophosphate + Succinyl-CoA (R00405, EC 6.2.1.5). Catalysed by succinyl-CoA synthetase alpha subunit: sucD (ACJVC5_09690).
* L-Threonine <=> 2-Oxobutanoate. L-Threonine <=> 2-Oxobutanoate + Ammonia (R00996, EC 4.3.1.19). Catalysed by threonine dehydratase: ilvA.
* Xanthosine 5'-phosphate <=> Xanthine. Xanthosine 5'-phosphate + Diphosphate <=> Xanthine + 5-Phospho-alpha-D-ribose 1-diphosphate (R02142, EC 2.4.2.8). Catalysed by hypoxanthine phosphoribosyltransferase: hpt (ACJVC5_04375), hpt (ACJVC5_09600).
* (S)-3-Hydroxybutanoyl-CoA <=> Crotonoyl-CoA. (S)-3-Hydroxybutanoyl-CoA <=> Crotonoyl-CoA + H2O (R03026, EC 4.2.1.150). Catalysed by short-chain-enoyl-CoA hydratase: ACJVC5_00825.
* Enzyme N6-(dihydrolipoyl)lysine + NAD+ <=> Enzyme N6-(lipoyl)lysine + NADH + H+ (R07618, EC 1.8.1.4). Catalysed by dihydrolipoyl dehydrogenase: lpdA.
